Inositol phosphate metabolism in Streptococcus pneumoniae SPN034156
Subsystem of AGORA2 Streptococcus pneumoniae SPN034156, a genome-scale metabolic model of Streptococcus pneumoniae SPN034156, version 2.01. It holds 3 reactions and 1 gene.

- Water + 1D-myo-inositol 1-phosphate(2-) → myo-inositol + hydrogenphosphate in the cytosol. Myo-Inositol 1-Phosphatase (EC 3.1.3.25), encoded by SPN034156_RS01690. Rhea 27673; KEGG R01185; MetaNetX MNXR101570.
- Water + 1D-myo-inositol 3-phosphate(2-) → myo-inositol + hydrogenphosphate in the cytosol. Myo-Inositol 3-Phosphatase (EC 3.1.3.25), encoded by SPN034156_RS01690. Rhea 30742; KEGG R01187; MetaNetX MNXR101574.
- Water + 1D-myo-inositol 4-phosphate(2-) → myo-inositol + hydrogenphosphate in the cytosol. Myo-Inositol 4-Phosphatase (EC 3.1.3.25), encoded by SPN034156_RS01690. Rhea 30738; KEGG R01186; MetaNetX MNXR101579.